One subsystem of EMBL GEMs Prevotella nigrescens ATCC 33563, a genome-scale metabolic model of Prevotella nigrescens ATCC 33563: 9 reactions and 2 genes.
The model file names no subsystems; reactions are grouped by the subsystem or pathway that their identifiers have in BiGG, VMH, KEGG or MetaCyc, so a group may be only a fragment of its pathway.

1. 2-oxobutanoate transport via diffusion (extracellular to periplasm)
   2-Oxobutanoate [extracellular space] <-> 2-Oxobutanoate [periplasm]
   Genes: J5A59_RS02075 [WP_004361877_1] or J5A59_RS05670 [WP_004363718_1]

2. 3-methylbutanoic acid transport via diffusion (extracellular to periplasm)
   3-Methylbutanoic acid [extracellular space] <-> 3-Methylbutanoic acid [periplasm]
   Genes: J5A59_RS02075 [WP_004361877_1] or J5A59_RS05670 [WP_004363718_1]

3. Deoxyadenosine transport via diffusion (extracellular to periplasm)
   Deoxyadenosine [extracellular space] <-> Deoxyadenosine [periplasm]

4. Deoxycytidine transport via diffusion (extracellular to periplasm)
   Deoxycytidine [extracellular space] <-> Deoxycytidine [periplasm]

5. Deoxyuridine transport via diffusion (extracellular to periplasm)
   Deoxyuridine [extracellular space] <-> Deoxyuridine [periplasm]

6. Guanine transport via diffusion (extracellular to periplasm)
   Guanine [extracellular space] <-> Guanine [periplasm]
   Genes: J5A59_RS02075 [WP_004361877_1] or J5A59_RS05670 [WP_004363718_1]

7. Isobutyrate transport via diffusion (extracellular to periplasm)
   Isobutyrate [extracellular space] <-> Isobutyrate [periplasm]
   Genes: J5A59_RS02075 [WP_004361877_1] or J5A59_RS05670 [WP_004363718_1]

8. KDO(2)-lipid IV A transport via vector (periplasm to extracellular)
   KDO(2)-lipid IV(A) [periplasm] -> KDO(2)-lipid IV(A) [extracellular space]

9. Toluene  outer membrane porin transport
   Toluene [extracellular space] <-> Toluene [periplasm]
   Genes: J5A59_RS02075 [WP_004361877_1] or J5A59_RS05670 [WP_004363718_1]

Genes: J5A59_RS02075, J5A59_RS05670

Subsystem: Transport, Outer Membrane